One subsystem of Path2Models BMID000000141925, a genome-scale metabolic model of Caulobacter segnis (strain ATCC 21756 / DSM 7131 / JCM 7823 / NBRC 15250 / LMG 17158 / TK0059): 9 reactions and 13 genes.
The model assigns no subsystems; reactions are grouped by the KEGG pathway of their KEGG reaction, so a group may be only a fragment of its pathway. Arrows are two-way because the pipeline did not curate directions.

- H2O + 2-Hydroxy-2,4-pentadienoate <-> 4-hydroxy-2-oxopentanoate in the intracellular. R02601 (EC 4.2.1.-, 4.2.1.80), encoded by Cseg_1571 or MetaCyc_GHVG_1594_MONOMER.
- pyruvate + acetaldehyde <-> 4-hydroxy-2-oxopentanoate in the intracellular. 4-hydroxy-2-oxopentanoate pyruvate-lyase (acetaldehyde-forming) (EC 4.1.3.39), encoded by MetaCyc_GHVG_3063_MONOMER.
- H2O + m-tolualdehyde + NADP(+) <-> H(+) + H(+) + m-toluate + NADPH in the intracellular. R05664 (EC 1.2.1.28, 1.2.1.7), encoded by Cseg_1739.
- H2O + NADP(+) + o-tolualdehyde <-> H(+) + H(+) + NADPH + o-toluate in the intracellular. R05663 (EC 1.2.1.28, 1.2.1.7), encoded by Cseg_1739.
- H2O + p-tolualdehyde + NADP(+) <-> H(+) + H(+) + p-toluate + NADPH in the intracellular. p-Methylbenzaldehyde:NADP+ oxidoreductase (EC 1.2.1.28, 1.2.1.7), encoded by Cseg_1739.
- H(+) + NADH(2-) + dioxygen + p-cumate <-> cis-5,6-dihydroxy-4-isopropylcyclohexa-1,3-dienecarboxylate + NAD(+) in the intracellular. R05247 (EC 1.13.11.-, 1.14.12.-), encoded by Cseg_0159 or Cseg_3012.
- H(+) + NADH(2-) + acetyl-CoA(4-) <-> CoA + acetaldehyde + NAD(+) in the intracellular. acetaldehyde:NAD+ oxidoreductase (CoA-acetylating) (EC 1.2.1.10), encoded by MetaCyc_GHVG_592_MONOMER or MetaCyc_GHVG_826_MONOMER or MetaCyc_GHVG_995_MONOMER or MetaCyc_GHVG_1750_MONOMER or MetaCyc_GHVG_2171_MONOMER or MetaCyc_GHVG_2382_MONOMER or MetaCyc_GHVG_2705_MONOMER.
- 2-Hydroxy-cis-hex-2,4-dienoate + H2O <-> 4-hydroxy-2-oxohexanoate in the intracellular. R05297 (EC 4.2.1.132, 4.2.1.80), encoded by Cseg_1571.
- pyruvate + propanal <-> 4-hydroxy-2-oxohexanoate in the intracellular. R05298 (EC 4.1.3.-, 4.1.3.39), no gene assigned.

Genes: Cseg_1571, MetaCyc_GHVG_1594_MONOMER, Cseg_1739, Cseg_0159, Cseg_3012, MetaCyc_GHVG_3063_MONOMER, MetaCyc_GHVG_592_MONOMER, MetaCyc_GHVG_826_MONOMER, MetaCyc_GHVG_995_MONOMER, MetaCyc_GHVG_1750_MONOMER, MetaCyc_GHVG_2171_MONOMER, MetaCyc_GHVG_2382_MONOMER, MetaCyc_GHVG_2705_MONOMER

Subsystem: Xylene degradation